Path2Models BMID000000141891: Polyketide sugar unit biosynthesis
Organism: Rhizobium leguminosarum bv. trifolii (strain WSM1325)
4 reactions and 20 genes.
The model assigns no subsystems; reactions are grouped by the KEGG pathway of their KEGG reaction, so a group may be only a fragment of its pathway. Arrows are two-way because the pipeline did not curate directions.

1. dTDP-6-deoxy-L-talose:NADP+ 4-oxidoreductase, EC 1.1.1.133, 1.1.1.134
   H(+) + dTDP-4-dehydro-6-deoxy-L-mannose(2-) + NADPH <-> NADP(+) + dTDP-6-deoxy-beta-L-mannose  (intracellular)
   Genes: Rleg_0435 or Rleg_1271 or MetaCyc_GHX2_441_MONOMER or MetaCyc_GHX2_1280_MONOMER

2. dTDP-4-dehydro-6-deoxy-D-glucose 3,5-epimerase, EC 5.1.3.13
   dTDP-4-dehydro-6-deoxy-L-mannose(2-) <-> dTDP-4-dehydro-6-deoxy-alpha-D-glucose  (intracellular)
   Genes: Rleg_0437 or Rleg_1273 or Rleg_4508 or MetaCyc_GHX2_443_MONOMER or MetaCyc_GHX2_1282_MONOMER or MetaCyc_GHX2_4570_MONOMER

3. dTDPglucose 4,6-hydro-lyase, EC 4.2.1.46
   H2O + dTDP-4-dehydro-6-deoxy-alpha-D-glucose <-> dTDP-alpha-D-glucose  (intracellular)
   Genes: Rleg_0209 or Rleg_1272 or Rleg_4330 or Rleg_5585 or Rleg_6227 or MetaCyc_GHX2_1281_MONOMER

4. dTTP:alpha-D-glucose-1-phosphate thymidylyltransferase, EC 2.7.7.24, 2.7.7.33
   H(+) + diphosphate(3-) + dTDP-alpha-D-glucose <-> H(+) + dTTP(3-) + alpha-D-glucose 1-phosphate(2-)  (intracellular)
   Genes: Rleg_0434 or Rleg_1270 or MetaCyc_GHX2_440_MONOMER or MetaCyc_GHX2_1279_MONOMER

Genes: Rleg_0435, Rleg_1271, MetaCyc_GHX2_441_MONOMER, MetaCyc_GHX2_1280_MONOMER, Rleg_0437, Rleg_1273, Rleg_4508, MetaCyc_GHX2_443_MONOMER, MetaCyc_GHX2_1282_MONOMER, MetaCyc_GHX2_4570_MONOMER, Rleg_0209, Rleg_1272, Rleg_4330, Rleg_5585, Rleg_6227, MetaCyc_GHX2_1281_MONOMER, Rleg_0434, Rleg_1270, MetaCyc_GHX2_440_MONOMER, MetaCyc_GHX2_1279_MONOMER